Pentose and glucuronate interconversions in Pyrococcus yayanosii (strain CH1 / JCM 16557)
Subsystem of Path2Models BMID000000140707, a genome-scale metabolic model of Pyrococcus yayanosii (strain CH1 / JCM 16557). It holds 2 reactions and 3 genes.
The model assigns no subsystems; reactions are grouped by the KEGG pathway of their KEGG reaction, so a group may be only a fragment of its pathway. Arrows are two-way because the pipeline did not curate directions.

1. UTP:alpha-D-glucose-1-phosphate uridylyltransferase, EC 2.7.7.9
   H(+) + diphosphate(3-) + UDP-D-glucose(2-) ⇌ H(+) + UTP (3-) + alpha-D-glucose 1-phosphate(2-)  (intracellular)
   Genes: galU [PYCH_17670] or MetaCyc_GHZ0_1793_MONOMER
   KEGG R00289

2. UDP-glucose:NAD+ 6-oxidoreductase, EC 1.1.1.22
   H2O + UDP-D-glucose(2-) + 2 NAD(+) ⇌ 3 H(+) + 2 NADH(2-) + UDP-alpha-D-glucuronate(3-)  (intracellular)
   Genes: PYCH_RS08650 [PYCH_17660]
   KEGG R00286